1014.5 (emmamglass/ProbioticsAndWomensHealth): Glycine, serine and threonine metabolism
Organism: Weeksella virosa
19 reactions and 24 genes.
The model file names no subsystems; reactions are grouped by the subsystem or pathway that their identifiers have in BiGG, VMH, KEGG or MetaCyc, so a group may be only a fragment of its pathway.
Gene identifiers with a prefix, such as wvi:Weevi_0075, appear to be sequence matches in KEGG and can belong to other species.

- L-Threonine => 2-Oxobutyrate + NH3 in the cytosol. L-serine dehydratase (EC 4.3.1.19), encoded by wvi:Weevi_0075.
- Ectoine + H2O <=> (2S)-2-acetamido-4-aminobutanoate in the cytosol. R09800 (EC 3.5.4.44), encoded by gst:HW35_17715.
- Creatine + H2O => Sarcosine + Urea in the cytosol. Creatine amidinohydrolase (EC 3.5.3.3), encoded by cfn:CFAL_02435.
- phosphoserine + 2-Oxoglutarate <=> 3-Phosphonooxypyruvate + L-Glutamate in the cytosol. 3Php Transaminase (EC 2.6.1.52), encoded by wvi:Weevi_0417.
- NAD + 3-Phosphoglycerate <=> NADH + H+ + 3-Phosphonooxypyruvate in the cytosol. Phosphoglycerate Dehydrogenase (EC 1.1.1.95), encoded by wvi:Weevi_1011 or wvi:Weevi_0416.
- H2O + phosphoserine => Phosphate + L-Serine in the cytosol. L-O-Phosphoserine phosphohydrolase (EC 3.1.3.3), encoded by pcat:Pcatena_05720.
- L-Serine + CDP-diacylglycerol <=> CMP + ps_BS + H+ in the cytosol. Cdp-Diacylglycerol:L-Serine 3-Phosphatidyltransferase (EC 2.7.8.8), encoded by wvi:Weevi_0179.
- L-Serine + Indoleglycerol phosphate <=> H2O + L-Tryptophan + Glyceraldehyde3-phosphate in the cytosol. Tryptophan Synthase (EC 4.2.1.20), encoded by wvi:Weevi_1093 or wvi:Weevi_0933.
- H2S + L-Serine + H+ <=> H2O + L-Cysteine in the cytosol. L-Serine Hydro-Lyase (Adding Hydrogen Sulfide, L-Cysteine-Forming) (EC 4.2.1.22), encoded by wvi:Weevi_0419 or wvi:Weevi_1710.
- L-Serine + Homocysteine <=> (2R)-2-azaniumyl-4-{[(2R)-2-azaniumyl-2-carboxylatoethyl]sulfanyl}butanoate + H2O in the cytosol. CYSTATHIONINE-BETA-SYNTHASE-RXN (EC 4.2.1.22), encoded by wvi:Weevi_0419 or wvi:Weevi_1710.
- L-Serine => NH3 + Pyruvate in the cytosol. L-Serine Ammonia-Lyase (EC 4.2.1.13, 4.3.1.17, 4.3.1.19), encoded by wvi:Weevi_0075 or wvi:Weevi_1731.
- L-Serine + Tetrahydrofolate <=> H2O + Glycine + 5-10-Methylenetetrahydrofolate in the cytosol. 5,10-Methylenetetrahydrofolate:glycine hydroxymethyltransferase (EC 2.1.2.1), encoded by wvi:Weevi_1303.
- Glycine + H+ + Lipoylprotein <=> S-Aminomethyldihydrolipoylprotein + CO2 in the cytosol. Glycine-Cleavage Complex (Lipoylprotein), Mitochondrial (EC 1.4.4.2), encoded by wvi:Weevi_1627.
- Tetrahydrofolate + S-Aminomethyldihydrolipoylprotein <=> NH3 + 5-10-Methylenetetrahydrofolate + Dihydrolipolprotein in the cytosol. S-Aminomethyldihydrolipoylprotein:(6S)-Tetrahydrofolate Aminomethyltransferase (Ammonia-Forming) (EC 2.1.2.10), encoded by wvi:Weevi_0527.
- Dihydrolipolprotein + NAD <=> Lipoylprotein + NADH + H+ in the cytosol. dihydrolipoylprotein:NAD+ oxidoreductase (EC 1.8.1.4), encoded by wvi:Weevi_1659 or wvi:Weevi_1637.
- Acetyl-CoA + Glycine <=> L-2-Amino-acetoacetate + CoA in the cytosol. Acetyl-Coa:Glycine C-Acetyltransferase (EC 2.3.1.29), encoded by wvi:Weevi_0418 or wvi:Weevi_2074.
- NAD + L-Threonine <=> NADH + H+ + L-2-Amino-acetoacetate in the cytosol. L-Threonine:NAD+ oxidoreductase (EC 1.1.1.103), encoded by fek:C1H87_02770.
- ATP + L-Aspartate <=> ADP + 4-Phospho-L-aspartate in the cytosol. Aspartate Kinase (EC 2.7.2.4), encoded by wvi:Weevi_1140.
- 4-Phospho-L-aspartate + NADPH + H+ <=> L-Aspartate4-semialdehyde + NADP + Phosphate in the cytosol. Aspartate-Semialdehyde Dehydrogenase (EC 1.2.1.11), encoded by wvi:Weevi_1032 or kci:CKCE_0405.

Genes: wvi:Weevi_1032, kci:CKCE_0405, wvi:Weevi_1659, wvi:Weevi_1637, wvi:Weevi_0179, wvi:Weevi_1093, wvi:Weevi_0933, wvi:Weevi_0419, wvi:Weevi_1710, wvi:Weevi_0075, wvi:Weevi_1731, gst:HW35_17715, cfn:CFAL_02435, wvi:Weevi_1627, wvi:Weevi_0417, wvi:Weevi_0527, pcat:Pcatena_05720, wvi:Weevi_1011, wvi:Weevi_0416, wvi:Weevi_1140, wvi:Weevi_1303, wvi:Weevi_0418, wvi:Weevi_2074, fek:C1H87_02770